One subsystem of KBase model GCF_000023605.1, a genome-scale metabolic model of Pectobacterium carotovorum subsp. carotovorum PC1: 17 reactions and 18 genes.
The model file names no subsystems; reactions are grouped by the subsystem or pathway that their identifiers have in BiGG, VMH, KEGG or MetaCyc, so a group may be only a fragment of its pathway.

- ATP + D-Ribulose ⇌ ADP + H+ + D-Ribulose5-phosphate in the cytosol. ATP:D-ribulose 5-phosphotransferase (EC 2.7.1.16, 2.7.1.47), encoded by PC1_RS10095.
- L-Arabinose ⇌ L-Ribulose in the cytosol. L-Arabinose aldose-ketose-isomerase (EC 5.3.1.4), encoded by PC1_RS10090.
- ATP + L-Ribulose ⇌ ADP + H+ + L-ribulose-5-phosphate in the cytosol. ATP:L-ribulose 5-phosphotransferase (EC 2.7.1.16), encoded by PC1_RS10095.
- L-ribulose-5-phosphate ⇌ D-Xylulose5-phosphate in the cytosol. L-ribulose-5-phosphate 4-epimerase (EC 5.1.3.4), encoded by PC1_RS11705 and PC1_RS18415.
- ATP + D-Lyxulose ⇌ ADP + H+ + D-Xylulose5-phosphate in the cytosol. ATP:D-xylulose 5-phosphotransferase (EC 2.7.1.17), encoded by PC1_RS20760.
- Xylose ⇌ D-Lyxulose in the cytosol. D-xylose aldose-ketose-isomerase (EC 5.3.1.5), encoded by PC1_RS20755.
- UTP + Glucose-1-phosphate ⇌ PPi + UDP-glucose in the cytosol. UTP:alpha-D-glucose-1-phosphate uridylyltransferase (EC 2.7.7.9), encoded by PC1_RS09855 and PC1_RS06610.
- H2O + 2 NAD + UDP-glucose ⇌ 2 NADH + 3 H+ + UDPglucuronate in the cytosol. UDP-glucose:NAD+ 6-oxidoreductase (EC 1.1.1.22), encoded by PC1_RS14385.
- NADP + 3-Dehydro-L-gulonate ⇌ NADPH + H+ + 2,3-Dioxo-L-gulonate in the cytosol. 3-Dehydro-L-gulonate:NADP+ 2-oxidoreductase (EC 1.1.1.130), encoded by PC1_RS18385.
- NAD + 3-Dehydro-L-gulonate ⇌ NADH + H+ + 2,3-Dioxo-L-gulonate in the cytosol. 3-Dehydro-L-gulonate:NAD+ 2-oxidoreductase (EC 1.1.1.130), encoded by PC1_RS18385.
- D-Galacturonate ⇌ D-Tagaturonate in the cytosol. D-Galacturonate aldose-ketose-isomerase (EC 5.3.1.12), encoded by PC1_RS02625.
- NAD + D-Altronate ⇌ NADH + H+ + D-Tagaturonate in the cytosol. D-Altronate:NAD+ 3-oxidoreductase (EC 1.1.1.58), encoded by PC1_RS02630 and PC1_RS00285.
- ATP + L-Lyxulose ⇌ ADP + H+ + L-Xylulose 1-phosphate in the cytosol. ATP:L-xylulose 1-phosphotransferase (EC 2.7.1.5), encoded by PC1_RS02095.
- D-Altronate → H2O + 2-keto-3-deoxygluconate in the cytosol. D-altronate hydro-lyase (2-dehydro-3-deoxy-D-gluconate-forming) (EC 4.2.1.7), encoded by PC1_RS02635.
- NAD + D-Mannonate ⇌ NADH + H+ + D-Fructuronate in the cytosol. D-Mannonate:NAD+ 5-oxidoreductase (EC 1.1.1.57), encoded by PC1_RS03485 and PC1_RS04035.
- Glucuronate ⇌ D-Fructuronate in the cytosol. D-glucuronate aldose-ketose-isomerase (EC 5.3.1.12), encoded by PC1_RS02625.
- D-Mannonate → H2O + 2-keto-3-deoxygluconate in the cytosol. D-mannonate hydro-lyase (EC 4.2.1.8), encoded by PC1_RS04925.

Subsystem: Pentose and glucuronate interconversions